Path2Models BMID000000141269: Tetracycline biosynthesis
Organism: Polymorphum gilvum (strain LMG 25793 / CGMCC 1.9160 / SL003B-26A1)
1 reaction and 5 genes.
The model assigns no subsystems; reactions are grouped by the KEGG pathway of their KEGG reaction, so a group may be only a fragment of its pathway. Arrows are two-way because the pipeline did not curate directions.

reaction | equation | compartment | EC | gene rule | PMID
Acetyl-CoA:carbon-dioxide ligase (ADP-forming) | H(+) + malonyl-CoA(5-) + ADP + phosphate ⇌ acetyl-CoA(4-) + ATP + bicarbonate | intracellular | 6.4.1.2 | SL003B_0049 or SL003B_0336 or SL003B_0723 or SL003B_2043 or SL003B_2044 | -

Genes: SL003B_0049, SL003B_0336, SL003B_0723, SL003B_2043, SL003B_2044